# Biosynthesis of secondary metabolites - Pedobacter terrestris AW1-32
KEGG pathway peda01110
Organism: Pedobacter terrestris AW1-32
Derived from the reference map by orthology, which does not show that the pathway is active here.
Only part of this genome's gene assignments is listed here.
Class: Pathway map

Ornithine-ammonia cycle (module M00978, partly present):
Step 1: Ammonia <=> L-Glutamine. Reaction R00253.
Step 2: L-Glutamine <=> Carbamoyl phosphate. 2 ATP + L-Glutamine + HCO3- + H2O <=> 2 ADP + Orthophosphate + L-Glutamate + Carbamoyl phosphate (R00575, EC 6.3.5.5). Catalysed by carbamoyl-phosphate synthase large subunit: carB (ACJVDH_19400); carbamoyl-phosphate synthase small subunit: carA (ACJVDH_03465).
Step 3: Carbamoyl phosphate <=> L-Citrulline. Reaction R01398.
Step 4: L-Citrulline <=> N-(L-Arginino)succinate. ATP + L-Citrulline + L-Aspartate <=> AMP + Diphosphate + N-(L-Arginino)succinate (R01954, EC 6.3.4.5). Catalysed by argininosuccinate synthase: argG (ACJVDH_18260).
Step 5: N-(L-Arginino)succinate <=> L-Arginine. N-(L-Arginino)succinate <=> Fumarate + L-Arginine (R01086, EC 4.3.2.1). Catalysed by argininosuccinate lyase: argH (ACJVDH_18215).
Step 6: L-Arginine <=> CO2 + Ammonia. Reaction R13308.

Further reactions:
- D-erythro-1-(Imidazol-4-yl)glycerol 3-phosphate <=> 3-(Imidazol-4-yl)-2-oxopropyl phosphate. D-erythro-1-(Imidazol-4-yl)glycerol 3-phosphate <=> 3-(Imidazol-4-yl)-2-oxopropyl phosphate + H2O (R03457, EC 4.2.1.19). Catalysed by imidazoleglycerol-phosphate dehydratase / histidinol-phosphatase: hisB (ACJVDH_12790).
- 3-(Imidazol-4-yl)-2-oxopropyl phosphate <=> L-Histidinol phosphate. L-Histidinol phosphate + 2-Oxoglutarate <=> 3-(Imidazol-4-yl)-2-oxopropyl phosphate + L-Glutamate (R03243, EC 2.6.1.9). Catalysed by histidinol-phosphate aminotransferase: hisC (ACJVDH_12785).
- L-Histidinol phosphate <=> L-Histidinol. L-Histidinol phosphate + H2O <=> L-Histidinol + Orthophosphate (R03013, EC 3.1.3.15). Catalysed by imidazoleglycerol-phosphate dehydratase / histidinol-phosphatase: hisB.
- L-Glutamate <=> L-Glutamyl-tRNA(Glu). tRNA(Glu) + L-Glutamate + ATP <=> L-Glutamyl-tRNA(Glu) + Diphosphate + AMP (R05578, EC 6.1.1.17). Catalysed by glutamyl-tRNA synthetase: gltX (ACJVDH_20610).
- L-Glutamyl-tRNA(Glu) <=> (S)-4-Amino-5-oxopentanoate. L-Glutamyl-tRNA(Glu) + NADPH + H+ <=> (S)-4-Amino-5-oxopentanoate + tRNA(Glu) + NADP+ (R04109, EC 1.2.1.70). Catalysed by glutamyl-tRNA reductase: hemA (ACJVDH_02910).
- Uroporphyrinogen III <=> Coproporphyrinogen III. Uroporphyrinogen III <=> Coproporphyrinogen III + 4 CO2 (R03197, EC 4.1.1.37). Catalysed by uroporphyrinogen decarboxylase: hemE (ACJVDH_02950).
- Glycine <=> Ammonia. Glycine + Tetrahydrofolate + NAD+ <=> 5,10-Methylenetetrahydrofolate + Ammonia + CO2 + NADH + H+ (R01221, EC 1.4.1.27). Catalysed by dihydrolipoyl dehydrogenase: lpdA (ACJVDH_12285), lpdA (ACJVDH_17625); glycine cleavage system T protein (aminomethyltransferase): gcvT (ACJVDH_17800).
- 3,4-Dihydroxy-L-phenylalanine <=> 4,5-seco-Dopa. 3,4-Dihydroxy-L-phenylalanine + Oxygen <=> 4,5-seco-Dopa (R08836, EC 1.13.11.-). Catalysed by 4,5-DOPA dioxygenase extradiol: ygiD (ACJVDH_20440).
- L-Methionine <=> S-Adenosyl-L-methionine. Orthophosphate + Diphosphate + S-Adenosyl-L-methionine <=> ATP + L-Methionine + H2O (R00177, EC 2.5.1.6). Catalysed by S-adenosylmethionine synthetase: metK (ACJVDH_21130).
- L-Aspartate <=> 4-Phospho-L-aspartate. ATP + L-Aspartate <=> ADP + 4-Phospho-L-aspartate (R00480, EC 2.7.2.4). Catalysed by bifunctional aspartokinase / homoserine dehydrogenase 1: thrA (ACJVDH_01520).
- (2S,4S)-4-Hydroxy-2,3,4,5-tetrahydrodipicolinate <=> 2,3,4,5-Tetrahydrodipicolinate. 2,3,4,5-Tetrahydrodipicolinate + NAD+ + H2O <=> (2S,4S)-4-Hydroxy-2,3,4,5-tetrahydrodipicolinate + NADH + H+ (R04198, EC 1.17.1.8). Catalysed by 4-hydroxy-tetrahydrodipicolinate reductase: dapB (ACJVDH_15775).
- (2S,4S)-4-Hydroxy-2,3,4,5-tetrahydrodipicolinate <=> 2,3,4,5-Tetrahydrodipicolinate. 2,3,4,5-Tetrahydrodipicolinate + NADP+ + H2O <=> (2S,4S)-4-Hydroxy-2,3,4,5-tetrahydrodipicolinate + NADPH + H+ (R04199, EC 1.17.1.8). Catalysed by 4-hydroxy-tetrahydrodipicolinate reductase: dapB.
- 2-Dehydro-3-deoxy-D-arabino-heptonate 7-phosphate <=> 3-Dehydroquinate. 2-Dehydro-3-deoxy-D-arabino-heptonate 7-phosphate <=> 3-Dehydroquinate + Orthophosphate (R03083, EC 4.2.3.4). Catalysed by 3-dehydroquinate synthase: aroB (ACJVDH_12485).
- 3-Dehydroquinate <=> 3-Dehydroshikimate. 3-Dehydroquinate <=> 3-Dehydroshikimate + H2O (R03084, EC 4.2.1.10). Catalysed by 3-dehydroquinate dehydratase II: aroQ (ACJVDH_09100).
- L-Aspartate <=> beta-Alanine. L-Aspartate <=> beta-Alanine + CO2 (R00489, EC 4.1.1.11). Catalysed by aspartate 1-decarboxylase: panD (ACJVDH_00805).
- L-Aspartate 4-semialdehyde <=> L-Homoserine. L-Homoserine + NAD+ <=> L-Aspartate 4-semialdehyde + NADH + H+ (R01773, EC 1.1.1.3). Catalysed by bifunctional aspartokinase / homoserine dehydrogenase 1: thrA.
- L-Aspartate 4-semialdehyde <=> L-Homoserine. L-Homoserine + NADP+ <=> L-Aspartate 4-semialdehyde + NADPH + H+ (R01775, EC 1.1.1.3). Catalysed by bifunctional aspartokinase / homoserine dehydrogenase 1: thrA.
- Phenylpyruvate <=> L-Phenylalanine. L-Phenylalanine + 2-Oxoglutarate <=> Phenylpyruvate + L-Glutamate (R00694, EC 2.6.1.9). Catalysed by histidinol-phosphate aminotransferase: hisC.
- Acetyl-CoA <=> Malonyl-CoA. ATP + Acetyl-CoA + HCO3- <=> ADP + Orthophosphate + Malonyl-CoA (R00742, EC 6.4.1.2). Catalysed by acetyl-CoA carboxylase, biotin carboxylase subunit: accC (ACJVDH_14670), accC (ACJVDH_18140); acetyl-CoA carboxylase carboxyl transferase subunit beta: accD (ACJVDH_04580).
- Acetate <=> Acetyl-CoA. ATP + Acetate + CoA <=> AMP + Diphosphate + Acetyl-CoA (R00235, EC 6.2.1.1). Catalysed by acetyl-CoA synthetase: acs (ACJVDH_16160).
- Pyruvate <=> Phosphoenolpyruvate. ATP + Pyruvate <=> ADP + Phosphoenolpyruvate (R00200, EC 2.7.1.40). Catalysed by pyruvate kinase: pyk (ACJVDH_18495).
- Pyruvate <=> Acetyl-CoA. Pyruvate + CoA + NAD+ <=> Acetyl-CoA + CO2 + NADH + H+ (R00209, EC 1.2.1.104). Catalysed by dihydrolipoyl dehydrogenase: lpdA.
- Sinapyl alcohol <=> Syringyl lignin (R03919, EC 1.11.1.21). Catalysed by catalase-peroxidase: katG (ACJVDH_13270).
- L-Tyrosine <=> 3-(4-Hydroxyphenyl)pyruvate. L-Tyrosine + 2-Oxoglutarate <=> 3-(4-Hydroxyphenyl)pyruvate + L-Glutamate (R00734, EC 2.6.1.9). Catalysed by histidinol-phosphate aminotransferase: hisC.
- Coniferyl alcohol <=> Guaiacyl lignin (R02596, EC 1.11.1.21). Catalysed by catalase-peroxidase: katG.
- 4-Coumaryl alcohol <=> p-Hydroxyphenyl lignin (R04007, EC 1.11.1.21). Catalysed by catalase-peroxidase: katG.
- 2-Oxoglutarate <=> Succinyl-CoA. 2-Oxoglutarate + CoA + NAD+ <=> Succinyl-CoA + CO2 + NADH + H+ (R08549, EC 1.2.1.105). Catalysed by dihydrolipoyl dehydrogenase: lpdA; 2-oxoglutarate dehydrogenase E2 component (dihydrolipoamide succinyltransferase): odhB (ACJVDH_01920).
- N-Acetyl-L-glutamate <=> N-Acetyl-L-glutamate 5-phosphate. ATP + N-Acetyl-L-glutamate <=> ADP + N-Acetyl-L-glutamate 5-phosphate (R02649, EC 2.7.2.8). Catalysed by acetylglutamate kinase: argB (ACJVDH_18235).
- Uroporphyrinogen I <=> Coproporphyrinogen I. Uroporphyrinogen I <=> Coproporphyrinogen I + 4 CO2 (R04972, EC 4.1.1.37). Catalysed by uroporphyrinogen decarboxylase: hemE.
- L-Serine <=> Pyruvate. L-Serine <=> Pyruvate + Ammonia (R00220, EC 4.3.1.19). Catalysed by threonine dehydratase: ilvA (ACJVDH_03010).
- O-Phospho-L-serine <=> 3-Phosphonooxypyruvate. O-Phospho-L-serine + 2-Oxoglutarate <=> 3-Phosphonooxypyruvate + L-Glutamate (R04173, EC 2.6.1.52). Catalysed by phosphoserine aminotransferase: serC (ACJVDH_08670).
- 2-Phospho-D-glycerate <=> 3-Phospho-D-glycerate (R01518, EC 5.4.2.11). Catalysed by 2,3-bisphosphoglycerate-dependent phosphoglycerate mutase: gpmA (ACJVDH_16405).
- Ammonia <=> L-Glutamine. L-Glutamine + H2O <=> L-Glutamate + Ammonia (R00256, EC 6.3.5.5). Catalysed by carbamoyl-phosphate synthase large subunit: carB; carbamoyl-phosphate synthase small subunit: carA.
- N-Acetyl-L-glutamate 5-semialdehyde <=> N-Acetyl-L-glutamate 5-phosphate. N-Acetyl-L-glutamate 5-semialdehyde + Orthophosphate + NADP+ <=> N-Acetyl-L-glutamate 5-phosphate + NADPH + H+ (R03443, EC 1.2.1.38). Catalysed by N-acetyl-gamma-glutamyl-phosphate reductase: argC (ACJVDH_18255).
- D-Fructose 6-phosphate <=> D-Fructose 1,6-bisphosphate. ATP + D-Fructose 6-phosphate <=> ADP + D-Fructose 1,6-bisphosphate (R00756, EC 2.7.1.11). Catalysed by 6-phosphofructokinase 1: pfkA (ACJVDH_14690).
- D-Glyceraldehyde 3-phosphate <=> Glycerone phosphate (R01015, EC 5.3.1.1). Catalysed by triosephosphate isomerase (TIM): tpiA (ACJVDH_05160).
- D-Glyceraldehyde 3-phosphate <=> 3-Phospho-D-glyceroyl phosphate. D-Glyceraldehyde 3-phosphate + Orthophosphate + NAD+ <=> 3-Phospho-D-glyceroyl phosphate + NADH + H+ (R01061, EC 1.2.1.12). Catalysed by glyceraldehyde 3-phosphate dehydrogenase (phosphorylating): gap (ACJVDH_14700).
- 2-Oxoadipate <=> Glutaryl-CoA. 2-Oxoadipate + CoA + NAD+ <=> Glutaryl-CoA + CO2 + NADH + H+ (R01933, EC 1.2.1.-). Catalysed by dihydrolipoyl dehydrogenase: lpdA; 2-oxoglutarate dehydrogenase E2 component (dihydrolipoamide succinyltransferase): odhB.
- (S)-Malate <=> Fumarate. (S)-Malate <=> Fumarate + H2O (R01082, EC 4.2.1.2). Catalysed by fumarate hydratase, class II: fumC (ACJVDH_00575).
- Succinate <=> Succinyl-CoA. ATP + Succinate + CoA <=> ADP + Orthophosphate + Succinyl-CoA (R00405, EC 6.2.1.5). Catalysed by succinyl-CoA synthetase alpha subunit: sucD (ACJVDH_15690); succinyl-CoA synthetase beta subunit: sucC (ACJVDH_05385).
- L-Threonine <=> 2-Oxobutanoate. L-Threonine <=> 2-Oxobutanoate + Ammonia (R00996, EC 4.3.1.19). Catalysed by threonine dehydratase: ilvA.
- IMP <=> 1-(5'-Phosphoribosyl)-5-formamido-4-imidazolecarboxamide. IMP + H2O <=> 1-(5'-Phosphoribosyl)-5-formamido-4-imidazolecarboxamide (R01127, EC 3.5.4.10). Catalysed by phosphoribosylaminoimidazolecarboxamide formyltransferase / IMP cyclohydrolase: purH (ACJVDH_14095).
- Xanthosine 5'-phosphate <=> Xanthine. Xanthosine 5'-phosphate + Diphosphate <=> Xanthine + 5-Phospho-alpha-D-ribose 1-diphosphate (R02142, EC 2.4.2.8). Catalysed by hypoxanthine phosphoribosyltransferase: hpt (ACJVDH_20095).
- Xanthosine 5'-phosphate <=> Xanthosine. Xanthosine 5'-phosphate + H2O <=> Xanthosine + Orthophosphate (R02719, EC 3.1.3.5). Catalysed by 5'/3'-nucleotidase: surE (ACJVDH_16140).
- Sulfate <=> Adenylyl sulfate. ATP + Sulfate <=> Diphosphate + Adenylyl sulfate (R00529, EC 2.7.7.4). Catalysed by sulfate adenylyltransferase subunit 2: cysD (ACJVDH_11595).
- 5'-Phosphoribosyl-N-formylglycinamide <=> 2-(Formamido)-N1-(5'-phosphoribosyl)acetamidine. ATP + 5'-Phosphoribosyl-N-formylglycinamide + L-Glutamine + H2O <=> ADP + Orthophosphate + 2-(Formamido)-N1-(5'-phosphoribosyl)acetamidine + L-Glutamate (R04463, EC 6.3.5.3). Catalysed by phosphoribosylformylglycinamidine synthase: purL (ACJVDH_10565).
- 1-(5'-Phosphoribosyl)-5-amino-4-imidazolecarboxamide <=> 1-(5'-Phosphoribosyl)-5-formamido-4-imidazolecarboxamide. 10-Formyltetrahydrofolate + 1-(5'-Phosphoribosyl)-5-amino-4-imidazolecarboxamide <=> Tetrahydrofolate + 1-(5'-Phosphoribosyl)-5-formamido-4-imidazolecarboxamide (R04560, EC 2.1.2.3). Catalysed by phosphoribosylaminoimidazolecarboxamide formyltransferase / IMP cyclohydrolase: purH.
- Enzyme N6-(dihydrolipoyl)lysine + NAD+ <=> Enzyme N6-(lipoyl)lysine + NADH + H+ (R07618, EC 1.8.1.4). Catalysed by dihydrolipoyl dehydrogenase: lpdA.
